PlantCoreMetabolism v1.3.0 (lisa-schoenherr/BHAC_C3_C4_model): pentosephosphatepathway(non-oxidativebranch)
Organism: an organism or community that the file does not name
6 reactions.

- RIBULOSE-5P ⇌ XYLULOSE-5-PHOSPHATE in the cytoplasm. RIBULP3EPIM-RXN:ribulose phosphate 3-epimerase (EC 5.1.3.1), no gene assigned.
- Glyceraldehyde3-phosphate + D-SEDOHEPTULOSE-7-P ⇌ XYLULOSE-5-PHOSPHATE + RIBOSE_5P in the plastid. 1TRANSKETO-RXN:Transketolase (EC 2.2.1.1), no gene assigned.
- RIBOSE_5P ⇌ RIBULOSE-5P in the plastid. RIB5PISOM-RXN:Ribose 5-phosphate epimerase (EC 5.3.1.6), no gene assigned.
- RIBULOSE-5P ⇌ XYLULOSE-5-PHOSPHATE in the plastid. RIBULP3EPIM-RXN:ribulose phosphate 3-epimerase (EC 5.1.3.1), no gene assigned.
- XYLULOSE-5-PHOSPHATE + ERYTHROSE-4P ⇌ FRUCTOSE-6P + Glyceraldehyde3-phosphate in the plastid. 2TRANSKETO-RXN:Transketolase (EC 2.2.1.1), no gene assigned.
- Glyceraldehyde3-phosphate + D-SEDOHEPTULOSE-7-P ⇌ ERYTHROSE-4P + FRUCTOSE-6P in the plastid. TRANSALDOL-RXN:Transaldolase (EC 2.2.1.2), no gene assigned.